One subsystem of AGORA 1.03 Brevundimonas bacteroides DSM 4726, a genome-scale metabolic model of Brevundimonas bacteroides DSM 4726: 25 reactions and 23 genes.

- ethanol + Nicotinamide adenine dinucleotide <-> acetaldehyde + proton + Nicotinamide adenine dinucleotide - reduced in the cytosol. alcohol dehydrogenase (ethanol) (EC 1.1.1.1, 1.1.1.71), encoded by (g.240103.CDS.563 or g.240103.CDS.2470) or (g.240103.CDS.2470 or g.240103.CDS.563).
- acetaldehyde + Water + Nicotinamide adenine dinucleotide -> acetate + 2 proton + Nicotinamide adenine dinucleotide - reduced in the cytosol. Aldehyde Dehydrogenase (Acetaldehyde, NAD) (EC 1.2.1.3, 1.2.1.5), encoded by g.240103.CDS.603.
- acetate + ATP + Coenzyme A -> Acetyl-CoA + AMP + Diphosphate in the cytosol. Acetyl Coenzyme A Synthetase (EC 6.2.1.1), encoded by g.240103.CDS.828.
- S-Acetyldihydrolipoamide + Coenzyme A <-> Acetyl-CoA + dihydrolipoamide in the cytosol. pyruvate dehydrogenase (dihydrolipoamide) reversible (EC 2.3.1.12, 2.3.1.168), encoded by g.240103.CDS.1946.
- dihydrolipoamide + Nicotinamide adenine dinucleotide -> proton + lipoamide + Nicotinamide adenine dinucleotide - reduced in the cytosol. pyruvate dehydrogenase (dihydrolipoamide dehydrogenase), encoded by g.240103.CDS.602 or g.240103.CDS.2456 or g.240103.CDS.1043.
- proton + lipoamide + pyruvate -> S-Acetyldihydrolipoamide + carbon dioxide in the cytosol. pyruvate dehydrogenase (lipoamide) (EC 1.2.4.1), no gene assigned.
- D-Glycerate 2-phosphate <-> Water + Phosphoenolpyruvate in the cytosol. Enolase (EC 4.2.1.11), encoded by g.240103.CDS.1559.
- ADP + proton + Phosphoenolpyruvate -> ATP + pyruvate in the cytosol. Pyruvate Kinase (EC 2.7.1.40), encoded by g.240103.CDS.995.
- ATP + hydrogenphosphate + pyruvate -> AMP + proton + Phosphoenolpyruvate + Diphosphate in the cytosol. Pyruvate,phosphate dikinase. (EC 2.7.9.1), encoded by g.240103.CDS.1944.
- ATP + D-glucose -> ADP + D-Glucose 6-phosphate + proton in the cytosol. Hexokinase (D-Glucose:ATP) (EC 2.7.1.1, 2.7.1.2), encoded by g.240103.CDS.1572.
- D-Glucose 6-phosphate <-> beta-D-glucose 6-phosphate in the cytosol. alpha-D-Glucose 6-phosphate ketol-isomerase (EC 5.1.3.15, 5.3.1.9), encoded by g.240103.CDS.2125.
- beta-D-glucose 6-phosphate <-> D-Fructose 6-phosphate in the cytosol. beta-D-Glucose 6-phosphate ketol-isomerase (EC 5.3.1.9), encoded by g.240103.CDS.2125.
- ATP + D-Fructose 6-phosphate -> ADP + D-Fructose 1,6-bisphosphate + proton in the cytosol. Phosphofructokinase (EC 2.7.1.11), no gene assigned.
- D-Fructose 1,6-bisphosphate <-> Dihydroxyacetone phosphate + Glyceraldehyde 3-phosphate in the cytosol. Fructose-Bisphosphate Aldolase (EC 4.1.2.13), encoded by g.240103.CDS.1775.
- Dihydroxyacetone phosphate <-> Glyceraldehyde 3-phosphate in the cytosol. Triose-Phosphate Isomerase (EC 5.3.1.1), encoded by g.240103.CDS.1717.
- Glyceraldehyde 3-phosphate + Nicotinamide adenine dinucleotide + hydrogenphosphate <-> 3-Phospho-D-glyceroyl phosphate + proton + Nicotinamide adenine dinucleotide - reduced in the cytosol. Glyceraldehyde-3-Phosphate Dehydrogenase (EC 1.2.1.12, 1.2.1.59), encoded by g.240103.CDS.1257.
- 3-Phospho-D-glyceroyl phosphate <-> 2,3-bisphosphonato-D-glycerate(5-) + proton in the cytosol. Diphosphoglyceromutase (EC 5.4.2.4), encoded by g.240103.CDS.430.
- Glyceraldehyde 3-phosphate + Nicotinamide adenine dinucleotide phosphate + hydrogenphosphate <-> 3-Phospho-D-glyceroyl phosphate + proton + Nicotinamide adenine dinucleotide phosphate - reduced in the cytosol. D-Glyceraldehyde-3-phosphate:NADP+ oxidoreductase(phosphorylating), encoded by g.240103.CDS.1257.
- 3-Phospho-D-glycerate + ATP <-> 3-Phospho-D-glyceroyl phosphate + ADP in the cytosol. Phosphoglycerate Kinase (EC 2.7.2.3), encoded by g.240103.CDS.1217.
- D-Fructose 1,6-bisphosphate + Water -> D-Fructose 6-phosphate + hydrogenphosphate in the cytosol. Fructose-Bisphosphatase (EC 3.1.3.11), encoded by g.240103.CDS.1331 or g.240103.CDS.2002.
- D-Glucose 6-phosphate <-> D-Fructose 6-phosphate in the cytosol. Glucose-6-Phosphate Isomerase (EC 5.3.1.9), encoded by g.240103.CDS.2125.
- D-Glucose 1-phosphate <-> D-Glucose 6-phosphate in the cytosol. Phosphoglucomutase (EC 5.4.2.2, 5.4.2.5, 5.4.2.8), no gene assigned.
- ATP + beta D-glucose -> ADP + beta-D-glucose 6-phosphate + proton in the cytosol. ATPD-glucose 6-phosphotransferase, encoded by g.240103.CDS.1572.
- GTP + Oxaloacetate -> carbon dioxide + GDP + Phosphoenolpyruvate in the cytosol. Phosphoenolpyruvate Carboxykinase (GTP), encoded by g.240103.CDS.33 or g.240103.CDS.2668.
- D-Glycerate 2-phosphate <-> 3-Phospho-D-glycerate in the cytosol. Phosphoglycerate Mutase (EC 5.4.2.1, 5.4.2.11, 5.4.2.12), encoded by g.240103.CDS.648.

Subsystem: Glycolysis/gluconeogenesis